Porphyrin and chlorophyll metabolism in an organism or community that the file does not name
Subsystem of Arthrobacter_CORRECTED (javiersolerasanchez/TFG_MicrobialCommunity), a genome-scale metabolic model of an organism or community that the file does not name. It holds 24 reactions and 14 genes.
The model file names no subsystems; reactions are grouped by the subsystem or pathway that their identifiers have in BiGG, VMH, KEGG or MetaCyc, so a group may be only a fragment of its pathway.

1. rxn06979 (rxn06979_c0), EC 6.3.5.11
   2 H2O + 2 ATP + 2 L-Glutamine + Cobyrinate ⇌ 2 ADP + 2 Phosphate + 2 L-Glutamate + 2 H+ + Cob(II)yrinate diamide  (cytosol_0)
   Genes: kb|g.684.peg.3726 or kb|g.684.peg.3893

2. L-Glutamate:tRNA(Glu) ligase (AMP-forming) (rxn06937_c0), EC 6.1.1.17, 6.1.1.24
   ATP + L-Glutamate + H+ + tRNA-Glu ⇌ PPi + AMP + L-Glutamyl-tRNA-Glu  (cytosol_0)
   Genes: kb|g.684.peg.1473

3. L-glutamate-semialdehyde: NADP+ (rxn06591_c0), EC 1.2.1.70
   NADPH + H+ + L-Glutamyl-tRNA-Glu ⇌ NADP + L-Glutamate1-semialdehyde + tRNA-Glu  (cytosol_0)
   Genes: kb|g.684.peg.1267

4. (S)-4-Amino-5-oxopentanoate 4,5-aminomutase (rxn01629_c0), EC 5.4.3.8
   5-Aminolevulinate ⇌ L-Glutamate1-semialdehyde  (cytosol_0)
   Genes: kb|g.684.peg.1786

5. Reaction Added from: gene association: original name:Bilirubin:oxygen oxidoreductase added from:Arthrobacter_aurescens_TC1_SEED_model (rxn01724), EC 1.3.3.5
   O2 [cytosol_0] + 2 Bilirubin [cytosol] → 2 H2O [cytosol_0] + 2 Biliverdin [cytosol]

6. 5-Aminolevulinate hydro-lyase(adding 5-aminolevulinate and (rxn00029_c0), EC 4.2.1.24
   2 5-Aminolevulinate ⇌ 2 H2O + H+ + Porphobilinogen  (cytosol_0)
   Genes: kb|g.684.peg.1558

7. Porphobilinogen ammonia-lyase (polymerizing) (rxn00060_c0), EC 2.5.1.61, 4.3.1.8
   H2O + 4 Porphobilinogen ⇌ 4 NH3 + Hydroxymethylbilane  (cytosol_0)
   Genes: kb|g.684.peg.1790

8. Hydroxymethylbilane hydro-lyase(cyclizing) (rxn02264_c0), EC 4.2.1.75
   Hydroxymethylbilane ⇌ H2O + UroporphyrinogenIII  (cytosol_0)
   Genes: kb|g.684.peg.175 or kb|g.684.peg.1463

9. Uroporphyrinogen-III carboxy-lyase (rxn02288_c0), EC 4.1.1.37
   4 H+ + UroporphyrinogenIII → 4 CO2 + CoproporphyrinogenIII  (cytosol_0)
   Genes: kb|g.684.peg.1380

10. Reaction Added from: gene association: original name:coproporphyrinogen-III:S-adenosyl-L-methionine added from:Arthrobacter_aurescens_TC1_SEED_model (rxn04704), EC 1.3.98.3, 1.3.99.22
   2 S-Adenosyl-L-methionine [cytosol_0] + CoproporphyrinogenIII [cytosol_0] → 2 CO2 [cytosol_0] + 2 L-Methionine [cytosol_0] + ProtoporphyrinogenIX [cytosol] + 2 5'-Deoxyadenosine [cytosol_0]

11. Reaction Added from: gene association: original name:Protoporphyrinogen-IX:oxygen oxidoreductase added from:Arthrobacter_aurescens_TC1_SEED_model (rxn02304), EC 1.3.3.4
   3 O2 [cytosol_0] + 2 ProtoporphyrinogenIX [cytosol] ⇌ 6 H2O [cytosol_0] + 2 Protoporphyrin [cytosol_0]

12. Protoporphyrin ferro-lyase (rxn00224_c0), EC 4.99.1.1
   Protoporphyrin + Fe2+ ⇌ Heme + 2 H+  (cytosol_0)
   Genes: kb|g.684.peg.1704

13. Heme O synthase (rxn08707_c0), EC 2.5.1.-
   H2O + Heme + Farnesyldiphosphate ⇌ PPi + hemeO  (cytosol_0)
   Genes: kb|g.684.peg.1362

14. S-Adenosyl-L-methionine:uroporphyrin-III C-methyltransferase (rxn02287_c0), EC 2.1.1.107
   2 S-Adenosyl-L-methionine + UroporphyrinogenIII ⇌ 2 S-Adenosyl-homocysteine + 2 H+ + Precorrin 2  (cytosol_0)
   Genes: kb|g.684.peg.2045 or kb|g.684.peg.175

15. S-Adenosyl-L-methionine:uroporphyrin-III C-methyltransferase (rxn02774_c0), EC 1.3.1.76
   NAD + Precorrin 2 ⇌ NADH + H+ + Sirohydrochlorin  (cytosol_0)
   Genes: kb|g.684.peg.2045 or kb|g.684.peg.175

16. S-Adenosyl-L-methionine:uroporphyrin-III C-methyltransferase (rxn02056_c0), EC 4.99.1.4
   2 H+ + Siroheme ⇌ Sirohydrochlorin + Fe2+  (cytosol_0)
   Genes: kb|g.684.peg.2045

17. Fe(II):oxygen oxidoreductase (rxn00056_c0), EC 1.16.3.1
   O2 + 4 H+ + 4 Fe2+ → 2 H2O + 4 fe3  (cytosol_0)
   Genes: kb|g.684.peg.2645

18. ATP:cobinamide Cobeta-adenosyltransferase (rxn05029_c0), EC 2.5.1.17
   ATP + Cobinamide → Triphosphate + Adenosyl cobinamide  (cytosol_0)

19. rxn04413 (rxn04413_c0), EC 2.7.1.156
   GTP + Adenosyl cobinamide ⇌ GDP + H+ + Adenosyl cobinamide phosphate  (cytosol_0)

20. Adenosyl cobinamide phosphate guanyltransferase (rxn03537_c0), EC 2.7.7.62
   GTP + H+ + Adenosyl cobinamide phosphate ⇌ PPi + Adenosylcobinamide-GDP  (cytosol_0)

21. Adenosylcobalamin 5'-phosphate synthase (rxn03538_c0), EC 2.7.8.26
   alpha-Ribazole + Adenosylcobinamide-GDP ⇌ GMP + Calomide  (cytosol_0)

22. Nicotinate-nucleotide:dimethylbenzimidazole (rxn02897_c0), EC 2.4.2.21
   Nicotinate ribonucleotide + Dimethylbenzimidazole ⇌ H+ + Niacin + alpha-Ribazole 5'-phosphate  (cytosol_0)

23. alpha-ribazole 5-phosphate phosphatase (rxn03150_c0), EC 3.1.3.73
   H2O + alpha-Ribazole 5'-phosphate ⇌ Phosphate + H+ + alpha-Ribazole  (cytosol_0)

24. Uroporphyrinogen I carboxy-lyase (rxn03384_c0), EC 4.1.1.37
   4 H+ + UroporphyrinogenI → 4 CO2 + CoproporphyrinogenI  (cytosol_0)
   Genes: kb|g.684.peg.1380